SRR9220478.asm1 (Gibbons-Lab/2021_microbiome_course_data): Glycine and Serine Metabolism
Organism: an organism or community that the file does not name
10 reactions and 10 genes.
The model file names no subsystems; reactions are grouped by the subsystem or pathway that their identifiers have in BiGG, VMH, KEGG or MetaCyc, so a group may be only a fragment of its pathway.

1. Glycerate kinase, EC 2.7.1.165, 2.7.1.31
   ATP + (R)-Glycerate => D-Glycerate 2-phosphate + ADP + H+  (cytosol)
   Genes: k141_19_27 or k141_37_20
   Rhea 27377, 27378; KEGG R08572; MetaNetX MNXR100329

2. Phosphoglycerate dehydrogenase, EC 1.1.1.95
   3-Phospho-D-glycerate + NAD+ => 3-Phosphohydroxypyruvate + H+ + NADH  (cytosol)
   Genes: k141_41_13 or k141_48_117
   Rhea 12641, 12642; KEGG R01513; MetaNetX MNXR102527

3. Phosphoserine transaminase, EC 2.6.1.52
   3-Phosphohydroxypyruvate + L-Glutamate => 2-Oxoglutarate + O-Phospho-L-serine  (cytosol)
   Rhea 14329, 14330; KEGG R04173; MetaNetX MNXR103225

4. Phosphoserine phosphatase (L-serine), EC 3.1.3.3
   H2O + O-Phospho-L-serine => Phosphate + L-Serine  (cytosol)
   Genes: k141_19_111
   Rhea 21208, 21209; KEGG R00582; MetaNetX MNXR103260

5. Glycine hydroxymethyltransferase, reversible, EC 2.1.2.1
   L-Serine + 5,6,7,8-Tetrahydrofolate <=> Glycine + H2O + 5,10-Methylenetetrahydrofolate  (cytosol)
   Genes: k141_37_120
   Rhea 15481, 15482; KEGG R00945; MetaNetX MNXR100142

6. Glycine C-acetyltransferase, EC 2.3.1.29, 2.3.1.37
   Acetyl-CoA + Glycine <=> L-2-Amino-3-oxobutanoate + CoA  (cytosol)
   Genes: k141_46_135
   Rhea 20736, 20737; KEGG R00371; MetaNetX MNXR100313

7. L-serine deaminase, EC 4.3.1.15, 4.3.1.17, 4.3.1.19
   L-Serine => Ammonium + Pyruvate  (cytosol)
   Genes: k141_28_9 or (k141_28_10 and k141_28_9)
   Rhea 19169, 19170; KEGG R00220, R00223; MetaNetX MNXR104339

8. Sarcosine oxidase, EC 1.5.3.1
   H2O + O2 + Sarcosine => Formaldehyde + Glycine + Hydrogen peroxide  (cytosol)
   Rhea 13313, 13314; KEGG R00610; MetaNetX MNXR104272

9. D-serine deaminase, EC 4.3.1.18
   D-Serine => Ammonium + Pyruvate  (cytosol)
   Genes: k141_28_9
   Rhea 13977, 13978; KEGG R00221; MetaNetX MNXR104338

10. L-threonine dehydrogenase, EC 1.1.1.103
   NAD+ + L-Threonine => L-2-Amino-3-oxobutanoate + H+ + NADH  (cytosol)
   Genes: k141_46_134
   Rhea 13161, 13162; KEGG R01465; MetaNetX MNXR103402